Metabolic pathways - Stutzerimonas balearica (part 7 of 8)
KEGG pathway pbm01100
Organism: Stutzerimonas balearica (Prokaryotes > Bacteria > other Gammaproteobacteria > Stutzerimonas)
The steps and any description are KEGG's general ones. This genome's genes are matched to them by orthology.

Further reactions:
  Dimethylallyl diphosphate <=> tRNA containing 6-isopentenyladenosine. Dimethylallyl diphosphate + tRNA adenine <=> Diphosphate + tRNA containing 6-isopentenyladenosine (R01122, EC 2.5.1.75). Catalysed by tRNA dimethylallyltransferase: miaA (CL52_03390).
  3-Methyl-2-oxobutanoic acid <=> L-Valine. L-Valine + Pyruvate <=> 3-Methyl-2-oxobutanoic acid + L-Alanine (R01215, EC 2.6.1.66). Catalysed by alanine-synthesizing transaminase: CL52_12270.
  3-Methyl-2-oxobutanoic acid <=> L-Valine. L-Valine + H2O + NAD+ <=> 3-Methyl-2-oxobutanoic acid + Ammonia + NADH + H+ (R01434, EC 1.4.1.9). Catalysed by leucine dehydrogenase: CL52_17110.
  (S)-3-Methyl-2-oxopentanoic acid <=> L-Isoleucine. L-Isoleucine + NAD+ + H2O <=> (S)-3-Methyl-2-oxopentanoic acid + Ammonia + NADH + H+ (R02196, EC 1.4.1.9). Catalysed by leucine dehydrogenase: CL52_17110.
  D-Fructose 1-phosphate <=> Glycerone phosphate. D-Fructose 1-phosphate <=> Glycerone phosphate + D-Glyceraldehyde (R02568, EC 4.1.2.13). Catalysed by fructose-bisphosphate aldolase, class II: CL52_18795.
  D-Fructose 1-phosphate <=> D-Fructose 1,6-bisphosphate. ATP + D-Fructose 1-phosphate <=> ADP + D-Fructose 1,6-bisphosphate (R13203, EC 2.7.1.56). Catalysed by 1-phosphofructokinase: CL52_04220.
  D-Fructose <=> D-Fructose 1-phosphate. Protein N(pi)-phospho-L-histidine + D-Fructose <=> Protein histidine + D-Fructose 1-phosphate (R03232, EC 2.7.1.202). Catalysed by fructose PTS system EIIBC or EIIC component: CL52_04225.
  beta-D-Glucose <=> beta-D-Glucose 6-phosphate. ATP + beta-D-Glucose <=> ADP + beta-D-Glucose 6-phosphate (R01600, EC 2.7.1.2). Catalysed by glucokinase: CL52_07750.
  CTP <=> CMP. CTP + H2O <=> CMP + Diphosphate (R00515, EC 3.6.1.9, 3.6.1.-). Catalysed by nucleoside triphosphate diphosphatase: CL52_07075; nucleoside triphosphate pyrophosphatase: CL52_16265.
  CMP <=> Cytosine. CMP + H2O <=> Cytosine + D-Ribose 5-phosphate (R00510, EC 3.2.2.10). Catalysed by pyrimidine/purine-5'-nucleotide nucleosidase: CL52_20085.
  CMP <=> Cytidine. CMP + H2O <=> Cytidine + Orthophosphate (R00511, EC 3.1.3.5). Catalysed by 5'/3'-nucleotidase: CL52_12840.
  Uracil <=> Cytosine. Cytosine + H2O <=> Uracil + Ammonia (R00974, EC 3.5.4.1). Catalysed by cytosine/creatinine deaminase: CL52_17255.
  Cytidine <=> Cytosine. Cytidine + Orthophosphate <=> Cytosine + alpha-D-Ribose 1-phosphate (R02296, EC 2.4.2.2). Catalysed by purine/pyrimidine-nucleoside phosphorylase: CL52_08245.
  CDP <=> CMP. ATP + CMP <=> ADP + CDP (R00512, EC 2.7.4.25). Catalysed by CMP/dCMP kinase: CL52_07890.
  dCTP <=> dUTP. dCTP + H2O <=> dUTP + Ammonia (R02325, EC 3.5.4.13). Catalysed by dCTP deaminase: dcd (CL52_14565).
  dUDP <=> dUMP. ATP + dUMP <=> ADP + dUDP (R02098, EC 2.7.4.9). Catalysed by dTMP kinase: CL52_07335.
  dUTP <=> UTP. UTP + Formate <=> dUTP + CO2 + H2O (R11635, EC 1.1.98.6). Catalysed by ribonucleoside-triphosphate reductase (formate): CL52_04325.
  CTP <=> dCTP. CTP + Formate <=> dCTP + CO2 + H2O (R11636, EC 1.1.98.6). Catalysed by ribonucleoside-triphosphate reductase (formate): CL52_04325.
  L-Serine <=> Dehydroalanine. L-Serine <=> Dehydroalanine + H2O (R00590, EC 4.3.1.17). Catalysed by L-serine dehydratase: CL52_17015.
  L-Serine <=> 5,10-Methylenetetrahydromethanopterin. L-Serine + 5,6,7,8-Tetrahydromethanopterin <=> 5,10-Methylenetetrahydromethanopterin + Glycine + H2O (R09099, EC 2.1.2.1). Catalysed by glycine hydroxymethyltransferase: glyA.
  D-Glycerate <=> 2-Hydroxy-3-oxopropanoate. D-Glycerate + NAD+ <=> 2-Hydroxy-3-oxopropanoate + NADH + H+ (R01745, EC 1.1.1.60). Catalysed by 2-hydroxy-3-oxopropionate reductase: CL52_05460.
  D-Glycerate <=> 2-Hydroxy-3-oxopropanoate. D-Glycerate + NADP+ <=> 2-Hydroxy-3-oxopropanoate + NADPH + H+ (R01747, EC 1.1.1.60). Catalysed by 2-hydroxy-3-oxopropionate reductase: CL52_05460.
  N-Acetyl-D-glucosamine <=> N-Acetyl-alpha-D-glucosamine 1-phosphate. N-Acetyl-D-glucosamine + ATP <=> N-Acetyl-alpha-D-glucosamine 1-phosphate + ADP (R08968, EC 2.7.1.162, 2.7.1.-). Catalysed by N-acetylmuramate 1-kinase: CL52_02850.
  Chitobiose <=> N-Acetyl-D-glucosamine. Chitobiose + H2O <=> 2 N-Acetyl-D-glucosamine (R00022, EC 3.2.1.52). Catalysed by beta-N-acetylhexosaminidase: CL52_11980.
  Uroporphyrinogen I <=> Coproporphyrinogen I. Uroporphyrinogen I <=> Coproporphyrinogen I + 4 CO2 (R04972, EC 4.1.1.37). Catalysed by uroporphyrinogen decarboxylase: hemE.
  Heme <=> Heme O. Heme + H2O + trans,trans-Farnesyl diphosphate <=> Heme O + Diphosphate (R07411, EC 2.5.1.141). Catalysed by heme o synthase: CL52_00370.
  Heme O <=> Heme A. Heme O + H2O + 2 Acceptor <=> Heme A + 2 Reduced acceptor (R07412, EC 1.17.99.9). Catalysed by heme a synthase: CL52_00375.
  Hydroxyproline <=> L-1-Pyrroline-3-hydroxy-5-carboxylate. Hydroxyproline + NAD+ <=> L-1-Pyrroline-3-hydroxy-5-carboxylate + NADH + H+ (R03291, EC 1.5.1.2). Catalysed by pyrroline-5-carboxylate reductase: CL52_19060.
  Hydroxyproline <=> L-1-Pyrroline-3-hydroxy-5-carboxylate. Hydroxyproline + NADP+ <=> L-1-Pyrroline-3-hydroxy-5-carboxylate + NADPH + H+ (R03293, EC 1.5.1.2). Catalysed by pyrroline-5-carboxylate reductase: CL52_19060.
  alpha-D-Ribose 1-phosphate <=> D-Ribose 5-phosphate (R01057, EC 5.4.2.2). Catalysed by phosphoglucomutase: CL52_00180; phosphomannomutase / phosphoglucomutase: CL52_02170.
  UMP <=> UTP. UTP + H2O <=> UMP + Diphosphate (R00662, EC 3.6.1.9, 3.6.1.-). Catalysed by nucleoside triphosphate diphosphatase: CL52_07075; nucleoside triphosphate pyrophosphatase: CL52_16265; UTP pyrophosphatase: CL52_20255.
  UMP <=> Uridine. UMP + H2O <=> Uridine + Orthophosphate (R00963, EC 3.1.3.5). Catalysed by 5'/3'-nucleotidase: CL52_12840.
  UMP <=> Uracil. UMP + Diphosphate <=> Uracil + 5-Phospho-alpha-D-ribose 1-diphosphate (R00966, EC 2.4.2.9). Catalysed by uracil phosphoribosyltransferase: upp (CL52_05175); pyrimidine operon attenuation protein / uracil phosphoribosyltransferase: CL52_19015.
  UMP <=> Uracil. UMP + H2O <=> Uracil + D-Ribose 5-phosphate (R12955, EC 3.2.2.10). Catalysed by pyrimidine/purine-5'-nucleotide nucleosidase: CL52_20085.
  Riboflavin <=> FMN. FMN + H2O <=> Riboflavin + Orthophosphate (R00548, EC 3.1.3.102). Catalysed by FMN hydrolase / 5-amino-6-(5-phospho-D-ribitylamino)uracil phosphatase: CL52_02345.
  Thiamin diphosphate <=> Thiamin monophosphate. Thiamin diphosphate + H2O <=> Thiamin monophosphate + Orthophosphate (R00615, EC 3.6.1.-). Catalysed by ribosome biogenesis GTPase / thiamine phosphate phosphatase: CL52_18270.
  Thiamin diphosphate <=> Thiamin triphosphate. Thiamin diphosphate + ADP <=> Thiamin triphosphate + AMP (R11319, EC 2.7.4.3). Catalysed by adenylate kinase: CL52_06300.
  Inositol 1-phosphate <=> myo-Inositol. Inositol 1-phosphate + H2O <=> myo-Inositol + Orthophosphate (R01185, EC 3.1.3.25). Catalysed by myo-inositol-1(or 4)-monophosphatase: CL52_05990, CL52_12765.
  Triacylated phosphatidyl-myo-inositol dimannoside <=> Triacylated phosphatidyl-myo-inositol trimannoside. GDP-D-mannose + Triacylated phosphatidyl-myo-inositol dimannoside <=> GDP + Triacylated phosphatidyl-myo-inositol trimannoside (R11994, EC 2.4.1.-). Catalysed by alpha-1,6-mannosyltransferase: CL52_13185.
  Menaquinone <=> Menaquinol. Menaquinone + H+ + NADH <=> Menaquinol + NAD+ (R02964, EC 1.6.5.2). Catalysed by NAD(P)H dehydrogenase (quinone): CL52_06370, CL52_13925.
  2-Polyprenyl-6-methoxyphenol <=> 2-Polyprenyl-6-methoxy-1,4-benzoquinone. 2-Polyprenyl-6-methoxyphenol + Oxygen <=> 2-Polyprenyl-6-methoxy-1,4-benzoquinone + H2O (R08773, EC 1.14.13.-). Catalysed by 2-octaprenyl-6-methoxyphenol hydroxylase: CL52_01240.
  2-Polyprenyl-6-methoxy-1,4-benzoquinone <=> 2-Polyprenyl-3-methyl-6-methoxy-1,4-benzoquinone. 2-Polyprenyl-6-methoxy-1,4-benzoquinone + S-Adenosyl-L-methionine <=> 2-Polyprenyl-3-methyl-6-methoxy-1,4-benzoquinone + S-Adenosyl-L-homocysteine (R08774). Catalysed by demethylmenaquinone methyltransferase / 2-methoxy-6-polyprenyl-1,4-benzoquinol methylase: ubiE.
  2-Polyprenyl-3-methyl-6-methoxy-1,4-benzoquinone <=> 2-Polyprenyl-3-methyl-5-hydroxy-6-methoxy-1,4-benzoquinone. 2-Polyprenyl-3-methyl-6-methoxy-1,4-benzoquinone + Reduced acceptor + Oxygen <=> 2-Polyprenyl-3-methyl-5-hydroxy-6-methoxy-1,4-benzoquinone + Acceptor + H2O (R08775, EC 1.14.13.-). Catalysed by 3-demethoxyubiquinol 3-hydroxylase: CL52_17880.
  Links Ubiquinol and Ubiquinone. 2 Ubiquinol + Oxygen + 4 H+ <=> 2 Ubiquinone + 2 H2O + 4 H+ (R11325, EC 7.1.1.7). Catalysed by cytochrome bd ubiquinol oxidase subunit I: CL52_06635, CL52_11555; cytochrome bd ubiquinol oxidase subunit II: CL52_06640, CL52_11550.
  Carboxynorspermidine <=> Norspermidine. Carboxynorspermidine <=> Norspermidine + CO2 (R09082, EC 4.1.1.96). Catalysed by carboxynorspermidine decarboxylase: CL52_04840.
  meso-2,6-Diaminoheptanedioate <=> UDP-N-acetylmuramoyl-L-alanyl-gamma-D-glutamyl-meso-2,6-diaminopimelate. ATP + UDP-N-acetylmuramoyl-L-alanyl-D-glutamate + meso-2,6-Diaminoheptanedioate <=> ADP + Orthophosphate + UDP-N-acetylmuramoyl-L-alanyl-gamma-D-glutamyl-meso-2,6-diaminopimelate (R02788, EC 6.3.2.13). Catalysed by UDP-N-acetylmuramoyl-L-alanyl-D-glutamate--2,6-diaminopimelate ligase: CL52_15985.
  UDP-N-acetylmuramoyl-L-alanyl-gamma-D-glutamyl-meso-2,6-diaminopimelate <=> UDP-N-acetylmuramoyl-L-alanyl-D-glutamyl-6-carboxy-L-lysyl-D-alanyl-D-alanine. ATP + UDP-N-acetylmuramoyl-L-alanyl-gamma-D-glutamyl-meso-2,6-diaminopimelate + D-Alanyl-D-alanine <=> ADP + Orthophosphate + UDP-N-acetylmuramoyl-L-alanyl-D-glutamyl-6-carboxy-L-lysyl-D-alanyl-D-alanine (R04617, EC 6.3.2.10). Catalysed by UDP-N-acetylmuramoyl-tripeptide--D-alanyl-D-alanine ligase: CL52_15980.
  UDP-N-acetylmuramoyl-L-alanyl-D-glutamyl-6-carboxy-L-lysyl-D-alanyl-D-alanine <=> Undecaprenyl-diphospho-N-acetylmuramoyl-L-alanyl-D-glutamyl-meso-2,6-diaminopimeloyl-D-alanyl-D-alanine. UDP-N-acetylmuramoyl-L-alanyl-D-glutamyl-6-carboxy-L-lysyl-D-alanyl-D-alanine + di-trans,poly-cis-Undecaprenyl phosphate <=> UMP + Undecaprenyl-diphospho-N-acetylmuramoyl-L-alanyl-D-glutamyl-meso-2,6-diaminopimeloyl-D-alanyl-D-alanine (R05630, EC 2.7.8.13). Catalysed by phospho-N-acetylmuramoyl-pentapeptide-transferase: CL52_15975.
  Undecaprenyl-diphospho-N-acetylmuramoyl-L-alanyl-D-glutamyl-meso-2,6-diaminopimeloyl-D-alanyl-D-alanine <=> Undecaprenyl-diphospho-N-acetylmuramoyl-(N-acetylglucosamine)-L-alanyl-D-glutamyl-meso-2,6-diaminopimeloyl-D-alanyl-D-alanine. Undecaprenyl-diphospho-N-acetylmuramoyl-L-alanyl-D-glutamyl-meso-2,6-diaminopimeloyl-D-alanyl-D-alanine + UDP-N-acetyl-alpha-D-glucosamine <=> Undecaprenyl-diphospho-N-acetylmuramoyl-(N-acetylglucosamine)-L-alanyl-D-glutamyl-meso-2,6-diaminopimeloyl-D-alanyl-D-alanine + UDP (R05032, EC 2.4.1.227). Catalysed by UDP-N-acetylglucosamine--N-acetylmuramyl-(pentapeptide) pyrophosphoryl-undecaprenol N-acetylglucosamine transferase: murG (CL52_15960).
  UDP-glucose <=> D-Glucose 1-phosphate. UDP-glucose + H2O <=> UMP + D-Glucose 1-phosphate (R00287, EC 3.6.1.9). Catalysed by nucleoside triphosphate diphosphatase: CL52_07075.
  Sucrose <=> D-Glucose + D-Fructose. Sucrose + H2O <=> D-Fructose + D-Glucose (R00801, EC 3.2.1.20). Catalysed by alpha-glucosidase: CL52_16755.
  alpha,alpha-Trehalose <=> D-Glucose. alpha,alpha-Trehalose + H2O <=> 2 D-Glucose (R00010, EC 3.2.1.28). Catalysed by alpha,alpha-trehalase: treF (CL52_18680).
  UDP-glucose <=> alpha,alpha'-Trehalose 6-phosphate. UDP-glucose + alpha-D-Glucose 6-phosphate <=> UDP + alpha,alpha'-Trehalose 6-phosphate (R02737, EC 2.4.1.15). Catalysed by trehalose 6-phosphate synthase: CL52_04875.
  alpha,alpha'-Trehalose 6-phosphate <=> alpha,alpha-Trehalose. alpha,alpha'-Trehalose 6-phosphate + H2O <=> alpha,alpha-Trehalose + Orthophosphate (R02778, EC 3.1.3.12). Catalysed by trehalose 6-phosphate phosphatase: CL52_04870.
  UDP-glucose <=> Cellulose. UDP-glucose + Cellulose <=> UDP + Cellulose (R02889, EC 2.4.1.12). Catalysed by cellulose synthase (UDP-forming): bcsA (CL52_19455).
  Cellulose <=> Cellodextrin. Cellulose + H2O <=> Cellulose + Cellodextrin (R11307, EC 3.2.1.4). Catalysed by endoglucanase: CL52_07500, CL52_13220.
  Cellodextrin <=> Cellobiose (R11308, EC 3.2.1.4). Catalysed by endoglucanase: CL52_07500, CL52_13220.
  O-Succinyl-L-homoserine <=> L-Homocysteine. O-Succinyl-L-homoserine + Hydrogen sulfide <=> L-Homocysteine + Succinate (R01288, EC 2.5.1.-). Catalysed by O-succinylhomoserine sulfhydrylase: CL52_11645.
  Toluate <=> cis-1,2-Dihydroxy-4-methylcyclohexa-3,5-diene-1-carboxylate. Toluate + Oxygen + NADPH + H+ <=> cis-1,2-Dihydroxy-4-methylcyclohexa-3,5-diene-1-carboxylate + NADP+ (R05291, EC 1.14.12.-). Catalysed by benzoate/toluate 1,2-dioxygenase subunit beta: CL52_07420; benzoate/toluate 1,2-dioxygenase reductase component: CL52_07425.
  cis-1,2-Dihydroxy-4-methylcyclohexa-3,5-diene-1-carboxylate <=> 4-Methylcatechol. cis-1,2-Dihydroxy-4-methylcyclohexa-3,5-diene-1-carboxylate + NADP+ <=> 4-Methylcatechol + CO2 + NADPH + H+ (R05293, EC 1.3.1.67). Catalysed by dihydroxycyclohexadiene carboxylate dehydrogenase: benD.
  4-Hydroxybenzoyl-CoA <=> 4-Hydroxybenzoate. 4-Hydroxybenzoyl-CoA + H2O <=> 4-Hydroxybenzoate + CoA (R01301, EC 3.1.2.23). Catalysed by 4-hydroxybenzoyl-CoA thioesterase: CL52_13830.
  3-Hydroxyanthranilate <=> Cinnavalininate. 2 3-Hydroxyanthranilate + 4 Oxygen <=> Cinnavalininate + 2 Superoxide + 2 Hydrogen peroxide + 2 H+ (R02670, EC 1.11.1.21, 1.11.1.6). Catalysed by catalase: CL52_17560, katE (CL52_20260); catalase-peroxidase: CL52_10955.
  Nicotinate D-ribonucleotide <=> Nicotinate. Nicotinate D-ribonucleotide + Diphosphate + ADP + Orthophosphate <=> Nicotinate + 5-Phospho-alpha-D-ribose 1-diphosphate + ATP + H2O + H+ (R01724, EC 6.3.4.21). Catalysed by nicotinate phosphoribosyltransferase: CL52_03285, CL52_05405.
  Nicotinate <=> Nicotinamide. Nicotinamide + H2O <=> Nicotinate + Ammonia (R01268, EC 3.5.1.19). Catalysed by nicotinamidase/pyrazinamidase: CL52_03290.
  Nicotinate D-ribonucleotide <=> Deamino-NAD+. Deamino-NAD+ + H2O <=> AMP + Nicotinate D-ribonucleotide (R03004, EC 3.6.1.22, 3.6.1.9). Catalysed by NAD+ diphosphatase: CL52_09155; nucleoside triphosphate diphosphatase: CL52_07075.
  Nicotinate D-ribonucleotide <=> Nicotinate D-ribonucleoside. Nicotinate D-ribonucleotide + H2O <=> Nicotinate D-ribonucleoside + Orthophosphate (R03346, EC 3.1.3.5). Catalysed by 5'/3'-nucleotidase: CL52_12840.
  NAD+ <=> NADP+. ATP + NAD+ <=> ADP + NADP+ (R00104, EC 2.7.1.23). Catalysed by NAD+ kinase: ppnK (CL52_11500).
  NAD+ <=> NADP+. NADPH + NAD+ <=> NADP+ + NADH (R00112, EC 1.6.1.1). Catalysed by NAD(P) transhydrogenase: CL52_07185.
  NAD+ <=> Nicotinamide. NAD+ + Histone N6-acetyl-L-lysine + H2O <=> Nicotinamide + Histone-L-lysine + O-Acetyl-ADP-ribose + H+ (R10633, EC 2.3.1.286). Catalysed by NAD-dependent protein deacetylase/lipoamidase: CL52_10000.
  NAD+ <=> Nicotinamide. NAD+ + Protein N6-acetyl-L-lysine + H2O <=> Nicotinamide + Protein lysine + O-Acetyl-ADP-ribose + H+ (R10634, EC 2.3.1.286). Catalysed by NAD-dependent protein deacetylase/lipoamidase: CL52_10000.
  NAD+ <=> NADP+. NADPH + NAD+ + H+ <=> NADP+ + NADH + H+ (R13176, EC 7.1.1.1). Catalysed by proton-translocating NAD(P)+ transhydrogenase subunit alpha: CL52_19890, CL52_19895; proton-translocating NAD(P)+ transhydrogenase subunit beta: CL52_19900.
  dGDP <=> dGTP. dGTP + Pyruvate <=> dGDP + Phosphoenolpyruvate (R01858, EC 2.7.1.40). Catalysed by pyruvate kinase: CL52_15650.
  dGDP <=> dGMP. ATP + dGMP <=> ADP + dGDP (R02090, EC 2.7.4.8). Catalysed by guanylate kinase: CL52_02125.
  dCDP <=> dCMP. ATP + dCMP <=> ADP + dCDP (R01665, EC 2.7.4.25). Catalysed by CMP/dCMP kinase: CL52_07890.
  4-Methyl-2-oxopentanoate <=> L-Leucine. L-Leucine + H2O + NAD+ <=> 4-Methyl-2-oxopentanoate + Ammonia + NADH + H+ (R01088, EC 1.4.1.9). Catalysed by leucine dehydrogenase: CL52_17110.
  L-Alanine <=> D-Alanine (R00401, EC 5.1.1.1). Catalysed by alanine racemase: alr (CL52_03475).
  (1R,6S)-1,6-Dihydroxycyclohexa-2,4-diene-1-carboxylate <=> Benzoate. Benzoate + NADPH + H+ + Oxygen <=> (1R,6S)-1,6-Dihydroxycyclohexa-2,4-diene-1-carboxylate + NADP+ (R05622, EC 1.14.12.10). Catalysed by benzoate/toluate 1,2-dioxygenase subunit beta: CL52_07420; benzoate/toluate 1,2-dioxygenase reductase component: CL52_07425.
  2,3-Dihydroxytoluene <=> 2-Hydroxy-6-keto-2,4-heptadienoate. 2,3-Dihydroxytoluene + Oxygen <=> 2-Hydroxy-6-keto-2,4-heptadienoate (R04089, EC 1.13.11.2). Catalysed by catechol 2,3-dioxygenase: CL52_14695.
  Formate <=> CO2. Formate + NAD+ <=> H+ + CO2 + NADH (R00519, EC 1.17.1.9). Catalysed by formate dehydrogenase major subunit: CL52_00545, CL52_00550, CL52_09645, CL52_09650, CL52_13660; formate dehydrogenase iron-sulfur subunit: CL52_00555, CL52_09640; formate dehydrogenase subunit gamma: CL52_00560, CL52_09635.
  Oxalate <=> Oxalyl-CoA. ATP + Oxalate + CoA <=> AMP + Diphosphate + Oxalyl-CoA (R01558, EC 6.2.1.8). Catalysed by oxalate---CoA ligase: CL52_19710.
  L-Citrulline <=> L-Arginine. L-Arginine + H2O <=> L-Citrulline + Ammonia (R00552, EC 3.5.3.6). Catalysed by arginine deiminase: CL52_08865.
  4-Guanidinobutanal <=> 4-Guanidinobutanoate. 4-Guanidinobutanal + NAD+ + H2O <=> 4-Guanidinobutanoate + NADH + H+ (R03177, EC 1.2.1.54). Catalysed by 4-guanidinobutyraldehyde dehydrogenase / NAD-dependent aldehyde dehydrogenase: CL52_00880.
  Indole <=> L-Tryptophan. L-Serine + Indole <=> L-Tryptophan + H2O (R00674, EC 4.2.1.20). Catalysed by tryptophan synthase alpha chain: trpA; tryptophan synthase beta chain: CL52_00250, CL52_11950.
  Pyridoxal phosphate <=> Pyridoxamine phosphate. Pyridoxamine phosphate + H2O + Oxygen <=> Pyridoxal phosphate + Ammonia + Hydrogen peroxide (R00277, EC 1.4.3.5). Catalysed by pyridoxamine 5'-phosphate oxidase: CL52_13060.
  D-Glucono-1,5-lactone <=> beta-D-Glucose. beta-D-Glucose + NAD+ <=> D-Glucono-1,5-lactone + NADH + H+ (R01520, EC 1.1.1.47). Catalysed by glucose 1-dehydrogenase: CL52_18685.
  D-Glucono-1,5-lactone <=> beta-D-Glucose. beta-D-Glucose + NADP+ <=> D-Glucono-1,5-lactone + NADPH + H+ (R01521, EC 1.1.1.47). Catalysed by glucose 1-dehydrogenase: CL52_18685.
  D-Glucono-1,5-lactone <=> D-Glucose. D-Glucose + Ubiquinone <=> D-Glucono-1,5-lactone + Ubiquinol (R06620, EC 1.1.5.2). Catalysed by quinoprotein glucose dehydrogenase: CL52_04230, CL52_13240, CL52_18010.
  D-Gluconic acid <=> 6-Phospho-D-gluconate. ATP + D-Gluconic acid <=> ADP + 6-Phospho-D-gluconate (R01737, EC 2.7.1.12). Catalysed by gluconokinase: CL52_09380.
  O-Phospho-L-serine <=> L-Cysteine. O-Phospho-L-serine + Hydrogen sulfide <=> L-Cysteine + Orthophosphate (R07274, EC 2.5.1.47). Catalysed by cysteine synthase: CL52_07590.
  Androsta-1,4-diene-3,17-dione <=> 9alpha-Hydroxyandrosta-1,4-diene-3,17-dione. Androsta-1,4-diene-3,17-dione + 2 Reduced ferredoxin + 2 H+ + Oxygen <=> 9alpha-Hydroxyandrosta-1,4-diene-3,17-dione + 2 Oxidized ferredoxin + H2O (R09860, EC 1.14.15.30). Catalysed by 3-ketosteroid 9alpha-monooxygenase subunit A: CL52_10355; 3-ketosteroid 9alpha-monooxygenase subunit B: CL52_03850.
  Thymine <=> Thymidine. Thymidine + Orthophosphate <=> Thymine + 2-Deoxy-D-ribose 1-phosphate (R01570, EC 2.4.2.2, 2.4.2.4). Catalysed by thymidine phosphorylase: CL52_17155; purine/pyrimidine-nucleoside phosphorylase: CL52_08245.
  dTTP <=> dTMP. dTTP + H2O <=> dTMP + Diphosphate (R11323, EC 3.6.1.9, 3.6.1.-). Catalysed by nucleoside triphosphate diphosphatase: CL52_07075; nucleoside triphosphate pyrophosphatase: CL52_16265.
  dTMP <=> Thymine. dTMP + H2O <=> Thymine + 2-Deoxy-D-ribose 1-phosphate (R12956, EC 3.2.2.10). Catalysed by pyrimidine/purine-5'-nucleotide nucleosidase: CL52_20085.
  Thymidine <=> dTMP. dTMP + H2O <=> Thymidine + Orthophosphate (R01569, EC 3.1.3.5). Catalysed by 5'/3'-nucleotidase: CL52_12840.
  7,8-Diaminononanoate <=> 8-Amino-7-(carboxyamino)nonanoate. 7,8-Diaminononanoate + CO2 <=> 8-Amino-7-(carboxyamino)nonanoate (R12933, EC 6.3.3.3). Catalysed by dethiobiotin synthetase: CL52_18555.
  3-Hydroxypimeloyl-CoA <=> 3-Oxopimeloyl-CoA. 3-Hydroxypimeloyl-CoA + NAD+ <=> 3-Oxopimeloyl-CoA + NADH + H+ (R05305, EC 1.1.1.35). Catalysed by 3-hydroxyacyl-CoA dehydrogenase / enoyl-CoA hydratase / 3-hydroxybutyryl-CoA epimerase / enoyl-CoA isomerase: fadB; 3-hydroxyacyl-CoA dehydrogenase: CL52_00835.
  3-Oxopimeloyl-CoA <=> Glutaryl-CoA. 3-Oxopimeloyl-CoA + CoA <=> Glutaryl-CoA + Acetyl-CoA (R05586, EC 2.3.1.16). Catalysed by acetyl-CoA acyltransferase: CL52_10865, fadA.
  Naphthalene-1,2-diol <=> 1-Hydroxy-2-naphthoate. 1-Hydroxy-2-naphthoate + NADH + H+ + Oxygen <=> Naphthalene-1,2-diol + CO2 + NAD+ + H2O (R05632, EC 1.14.13.1). Catalysed by salicylate hydroxylase: CL52_14690.
  Salicylate <=> Catechol. Salicylate + Oxygen + NADH + H+ <=> Catechol + CO2 + NAD+ + H2O (R00818, EC 1.14.13.1). Catalysed by salicylate hydroxylase: CL52_14690.
  (S)-Ureidoglycolate <=> Urea. (S)-Ureidoglycolate <=> Glyoxylate + Urea (R00776, EC 4.3.2.3). Catalysed by ureidoglycolate lyase: CL52_05540.
  Urea <=> Urea-1-carboxylate. ATP + Urea + HCO3- <=> ADP + Orthophosphate + Urea-1-carboxylate (R00774, EC 6.3.4.6). Catalysed by urea/guanidine carboxylase: CL52_00620.
  Urea-1-carboxylate <=> CO2. Urea-1-carboxylate + H2O <=> 2 CO2 + 2 Ammonia (R00005, EC 3.5.1.54). Catalysed by allophanate hydrolase: CL52_00625.
  Urea <=> HCO3-. Urea + 2 H2O <=> HCO3- + 2 Ammonia (R13420, EC 3.5.1.5). Catalysed by urease subunit alpha: ureC (CL52_17955); urease subunit beta: ureB (CL52_17950); urease subunit gamma: ureA (CL52_17940).
  HCO3- <=> CO2. HCO3- + H+ <=> CO2 + H2O (R10092, EC 4.2.1.1). Catalysed by carbonic anhydrase: CL52_04880, CL52_19760.
  alpha-Maltose 1-phosphate <=> Amylose. alpha-Maltose 1-phosphate + Amylose(n) <=> Orthophosphate + Amylose(n+2) (R09994, EC 2.4.99.16). Catalysed by starch synthase (maltosyl-transferring): CL52_09055.
  Starch <=> Dextrin. Starch <=> Dextrin + Maltose (R02112, EC 3.2.1.1). Catalysed by alpha-amylase: CL52_16785; maltose alpha-D-glucosyltransferase / alpha-amylase: CL52_09060.
  Maltodextrin <=> Maltose. Maltodextrin + H2O <=> Maltose (R11262, EC 3.2.1.1). Catalysed by alpha-amylase: CL52_16785; maltose alpha-D-glucosyltransferase / alpha-amylase: CL52_09060.
  Maltose <=> D-Glucose. Maltose + H2O <=> 2 D-Glucose (R00028, EC 3.2.1.20). Catalysed by alpha-glucosidase: CL52_16755.
  Maltose <=> alpha,alpha-Trehalose (R01557, EC 5.4.99.16). Catalysed by maltose alpha-D-glucosyltransferase / alpha-amylase: CL52_09060.
  Maltose <=> D-Glucose. Amylose + n D-Glucose <=> n Maltose (R05196, EC 2.4.1.25). Catalysed by 4-alpha-glucanotransferase: CL52_09520.
  S-Adenosyl-L-homocysteine <=> S-Inosyl-L-homocysteine. S-Adenosyl-L-homocysteine + H2O <=> S-Inosyl-L-homocysteine + Ammonia (R00193, EC 3.5.4.28). Catalysed by 5-methylthioadenosine/S-adenosylhomocysteine deaminase: CL52_07830.
  Tetrahydrobiopterin <=> 4a-Hydroxytetrahydrobiopterin. L-Phenylalanine + Tetrahydrobiopterin + Oxygen <=> L-Tyrosine + 4a-Hydroxytetrahydrobiopterin (R07211, EC 1.14.16.1). Catalysed by phenylalanine-4-hydroxylase: phhA.
  4a-Hydroxytetrahydrobiopterin <=> Dihydrobiopterin. 4a-Hydroxytetrahydrobiopterin <=> Dihydrobiopterin + H2O (R04734, EC 4.2.1.96). Catalysed by 4a-hydroxytetrahydrobiopterin dehydratase: phhB (CL52_17035).
  Tetrahydrobiopterin <=> 7,8-Dihydrobiopterin. Tetrahydrobiopterin + NADP+ <=> 7,8-Dihydrobiopterin + NADPH + H+ (R11765, EC 1.5.1.3). Catalysed by dihydrofolate reductase: CL52_01500.
  O-Acetyl-L-serine <=> S-Sulfo-L-cysteine. O-Acetyl-L-serine + Thiosulfate <=> S-Sulfo-L-cysteine + Acetate (R03132, EC 2.5.1.144). Catalysed by S-sulfo-L-cysteine synthase (O-acetyl-L-serine-dependent): CL52_07060.
  Ectoine <=> 5-Hydroxyectoine. Ectoine + 2-Oxoglutarate + Oxygen <=> 5-Hydroxyectoine + Succinate + CO2 (R08050, EC 1.14.11.55). Catalysed by ectoine hydroxylase: CL52_19825.
  Reduced FMN <=> Prenylated FMNH2. Dimethylallyl phosphate + Reduced FMN <=> Prenylated FMNH2 + Orthophosphate (R11225, EC 2.5.1.129). Catalysed by flavin prenyltransferase: CL52_03350.
  S-(Hydroxymethyl)glutathione <=> S-Formylglutathione. S-(Hydroxymethyl)glutathione + NAD+ <=> S-Formylglutathione + NADH + H+ (R06983, EC 1.1.1.284). Catalysed by S-(hydroxymethyl)glutathione dehydrogenase / alcohol dehydrogenase: CL52_10505, CL52_12870.
  S-Formylglutathione <=> Formate. S-Formylglutathione + H2O <=> Formate + Glutathione (R00527, EC 3.1.2.12). Catalysed by S-formylglutathione hydrolase: CL52_12865.
  Molybdoenzyme molybdenum cofactor <=> Guanylyl molybdenum cofactor. Molybdoenzyme molybdenum cofactor + GTP <=> Guanylyl molybdenum cofactor + Diphosphate (R11581, EC 2.7.7.77). Catalysed by molybdenum cofactor guanylyltransferase: CL52_11235.
  Molybdoenzyme molybdenum cofactor <=> Cytidylyl molybdenum cofactor. Molybdoenzyme molybdenum cofactor + CTP <=> Cytidylyl molybdenum cofactor + Diphosphate (R11582, EC 2.7.7.76). Catalysed by molybdenum cofactor cytidylyltransferase: CL52_14355.
  Propanoate <=> Propanoyl-CoA. ATP + Propanoate + CoA <=> AMP + Diphosphate + Propanoyl-CoA (R00925, EC 6.2.1.1). Catalysed by acetyl-CoA synthetase: CL52_12110.
  Propanoate <=> Propanoyl phosphate. ATP + Propanoate <=> ADP + Propanoyl phosphate (R01353, EC 2.7.2.1). Catalysed by acetate kinase: CL52_15760.
  D-Tagatose 6-phosphate <=> D-Tagatose 1,6-bisphosphate. D-Tagatose 6-phosphate + ATP <=> D-Tagatose 1,6-bisphosphate + ADP (R03236, EC 2.7.1.11). Catalysed by 6-phosphofructokinase 2: CL52_11390.
  D-Tagatose 6-phosphate <=> D-Tagatose 1,6-bisphosphate. CTP + D-Tagatose 6-phosphate <=> CDP + D-Tagatose 1,6-bisphosphate (R03237, EC 2.7.1.11). Catalysed by 6-phosphofructokinase 2: CL52_11390.
  D-Tagatose 6-phosphate <=> D-Tagatose 1,6-bisphosphate. UTP + D-Tagatose 6-phosphate <=> UDP + D-Tagatose 1,6-bisphosphate (R03238, EC 2.7.1.11). Catalysed by 6-phosphofructokinase 2: CL52_11390.
  D-Tagatose 6-phosphate <=> D-Tagatose 1,6-bisphosphate. ITP + D-Tagatose 6-phosphate <=> IDP + D-Tagatose 1,6-bisphosphate (R03239, EC 2.7.1.11). Catalysed by 6-phosphofructokinase 2: CL52_11390.
  myo-Inositol 4-phosphate <=> myo-Inositol. myo-Inositol 4-phosphate + H2O <=> myo-Inositol + Orthophosphate (R01186, EC 3.1.3.25). Catalysed by myo-inositol-1(or 4)-monophosphatase: CL52_05990, CL52_12765.
  Agmatine <=> N-Carbamoylputrescine. Agmatine + H2O <=> N-Carbamoylputrescine + Ammonia (R01416, EC 3.5.3.12). Catalysed by agmatine deiminase: CL52_20000.
  N-Carbamoylputrescine <=> Putrescine. N-Carbamoylputrescine + H2O <=> Putrescine + CO2 + Ammonia (R01152, EC 3.5.1.53). Catalysed by N-carbamoylputrescine amidase: CL52_20005.
  4-Aminobutyraldehyde <=> 4-Aminobutanoate. 4-Aminobutyraldehyde + NAD+ + H2O <=> 4-Aminobutanoate + NADH + H+ (R02549, EC 1.2.1.-). Catalysed by 4-guanidinobutyraldehyde dehydrogenase / NAD-dependent aldehyde dehydrogenase: CL52_00880.
  Putrescine <=> 4-Aminobutyraldehyde. Putrescine + Pyruvate <=> 4-Aminobutyraldehyde + L-Alanine (R08714, EC 2.6.1.113). Catalysed by putrescine---pyruvate transaminase: CL52_20035.
  Carboxyspermidine <=> Spermidine. Carboxyspermidine <=> Spermidine + CO2 (R09081, EC 4.1.1.96). Catalysed by carboxynorspermidine decarboxylase: CL52_04840.
  3,4-Dihydroxymandelaldehyde <=> 3,4-Dihydroxyphenylethyleneglycol. 3,4-Dihydroxyphenylethyleneglycol + NAD+ <=> 3,4-Dihydroxymandelaldehyde + NADH + H+ (R04880, EC 1.1.1.1). Catalysed by S-(hydroxymethyl)glutathione dehydrogenase / alcohol dehydrogenase: CL52_10505, CL52_12870; alcohol dehydrogenase, propanol-preferring: CL52_00760, CL52_17355.
  Creatinine <=> Creatine. Creatinine + H2O <=> Creatine (R01884, EC 3.5.2.10). Catalysed by creatinine amidohydrolase: CL52_00670.
  Creatinine <=> N-Methylhydantoin. Creatinine + H2O <=> N-Methylhydantoin + Ammonia (R02922, EC 3.5.4.21). Catalysed by cytosine/creatinine deaminase: CL52_17255.
  L-Glutamate 5-semialdehyde <=> L-Glutamate. L-Glutamate 5-semialdehyde + NAD+ + H2O <=> L-Glutamate + NADH + H+ (R00245, EC 1.2.1.88). Catalysed by RHH-type transcriptional regulator, proline utilization regulon repressor / proline dehydrogenase / delta 1-pyrroline-5-carboxylate dehydrogenase: CL52_15195.
  3'-Phosphoadenylyl sulfate <=> Adenylyl sulfate. 3'-Phosphoadenylyl sulfate + H2O <=> Adenylyl sulfate + Orthophosphate (R00508, EC 3.1.3.7). Catalysed by 3'(2'), 5'-bisphosphate nucleotidase: CL52_19275.
  UDP-L-arabinose <=> UDP-L-arabinofuranose (R09009, EC 5.4.99.9). Catalysed by UDP-galactopyranose mutase: CL52_00280.
  sn-Glycerol 3-phosphate <=> Glycerone phosphate. sn-Glycerol 3-phosphate + NAD+ <=> Glycerone phosphate + NADH + H+ (R00842, EC 1.1.1.94). Catalysed by glycerol-3-phosphate dehydrogenase (NAD(P)+): CL52_08380.
  sn-Glycerol 3-phosphate <=> Glycerone phosphate. sn-Glycerol 3-phosphate + NADP+ <=> Glycerone phosphate + NADPH + H+ (R00844, EC 1.1.1.94). Catalysed by glycerol-3-phosphate dehydrogenase (NAD(P)+): CL52_08380.
  sn-Glycerol 3-phosphate <=> Glycerol. ATP + Glycerol <=> ADP + sn-Glycerol 3-phosphate (R00847, EC 2.7.1.30). Catalysed by glycerol kinase: glpK (CL52_12710).
  sn-Glycerol 3-phosphate <=> Glycerone phosphate. sn-Glycerol 3-phosphate + FAD <=> Glycerone phosphate + FADH2 (R00848, EC 1.1.5.3). Catalysed by glycerol-3-phosphate dehydrogenase: glpD (CL52_05835), glpD (CL52_12720).
  sn-Glycerol 3-phosphate <=> 1-Acyl-sn-glycerol 3-phosphate. Acyl phosphate + sn-Glycerol 3-phosphate <=> 1-Acyl-sn-glycerol 3-phosphate + Orthophosphate (R12241, EC 2.3.1.275). Catalysed by acyl phosphate:glycerol-3-phosphate acyltransferase: CL52_02780.
